A KEGG organism pathway
Organism: Saccharolobus solfataricus SULA (Prokaryotes > Archaea > Thermoproteota > Saccharolobus)
Projected from a reference pathway through KEGG orthologs, so not all of it need apply to this organism.

Reaction sequence 1 (genes listed for only part of it):
(1) Glycine + NAD+ => ADP-5-ethyl-4-methylthiazole-2-carboxylate. NAD+ + Glycine + Hydrogen sulfide <=> Nicotinamide + ADP-5-ethyl-4-methylthiazole-2-carboxylate + 3 H2O (R12026, EC 2.4.2.59). Catalysed by sulfide-dependent adenosine diphosphate thiazole synthase: SULA_1456.
(2) ADP-5-ethyl-4-methylthiazole-2-carboxylate => 2-(2-Carboxy-4-methylthiazol-5-yl)ethyl phosphate. Reaction R10711. No gene is listed for this step.
(3) New starting compound: Aminoimidazole ribotide => 4-Amino-2-methyl-5-(phosphooxymethyl)pyrimidine. Aminoimidazole ribotide + S-Adenosyl-L-methionine <=> 4-Amino-2-methyl-5-(phosphooxymethyl)pyrimidine + 5'-Deoxyadenosine + L-Methionine + Formate + CO (R03472, EC 4.1.99.17). Catalysed by phosphomethylpyrimidine synthase: thiC (SULA_2767).
(4) 4-Amino-2-methyl-5-(phosphooxymethyl)pyrimidine => 4-Amino-5-hydroxymethyl-2-methylpyrimidine diphosphate. ATP + 4-Amino-2-methyl-5-(phosphooxymethyl)pyrimidine <=> ADP + 4-Amino-5-hydroxymethyl-2-methylpyrimidine diphosphate (R04509, EC 2.7.4.7). Catalysed by hydroxymethylpyrimidine kinase / phosphomethylpyrimidine kinase / thiamine-phosphate diphosphorylase: thiD (SULA_0192).
(5) 4-Amino-5-hydroxymethyl-2-methylpyrimidine diphosphate + 2-(2-Carboxy-4-methylthiazol-5-yl)ethyl phosphate => Thiamin monophosphate. 4-Amino-5-hydroxymethyl-2-methylpyrimidine diphosphate + 2-(2-Carboxy-4-methylthiazol-5-yl)ethyl phosphate <=> Thiamin monophosphate + Diphosphate + CO2 (R10712, EC 2.5.1.3). Catalysed by hydroxymethylpyrimidine kinase / phosphomethylpyrimidine kinase / thiamine-phosphate diphosphorylase: thiD; thiamine-phosphate diphosphorylase: SULA_1054.
(6) Thiamin monophosphate => Thiamin diphosphate. ATP + Thiamin monophosphate <=> ADP + Thiamin diphosphate (R00617, EC 2.7.4.16). Catalysed by thiamine-monophosphate kinase: SULA_1255.

Reaction sequence 2 (genes listed for only part of it):
(1) 5-(2-Hydroxyethyl)-4-methylthiazole => 4-Methyl-5-(2-phosphooxyethyl)thiazole. Reaction R04448. No gene is listed for this step.
(2) New starting compound: 4-Amino-5-hydroxymethyl-2-methylpyrimidine => 4-Amino-2-methyl-5-(phosphooxymethyl)pyrimidine. ATP + 4-Amino-5-hydroxymethyl-2-methylpyrimidine <=> ADP + 4-Amino-2-methyl-5-(phosphooxymethyl)pyrimidine (R03471, EC 2.7.1.49). Catalysed by hydroxymethylpyrimidine kinase / phosphomethylpyrimidine kinase / thiamine-phosphate diphosphorylase: thiD.
(3) 4-Amino-2-methyl-5-(phosphooxymethyl)pyrimidine => 4-Amino-5-hydroxymethyl-2-methylpyrimidine diphosphate. Reaction R04509 (thiD), as in step 4 of reaction sequence 1.
(4) 4-Amino-5-hydroxymethyl-2-methylpyrimidine diphosphate + 4-Methyl-5-(2-phosphooxyethyl)thiazole => Thiamin monophosphate. 4-Amino-5-hydroxymethyl-2-methylpyrimidine diphosphate + 4-Methyl-5-(2-phosphooxyethyl)thiazole <=> Diphosphate + Thiamin monophosphate (R03223, EC 2.5.1.3). Catalysed by hydroxymethylpyrimidine kinase / phosphomethylpyrimidine kinase / thiamine-phosphate diphosphorylase: thiD; thiamine-phosphate diphosphorylase: SULA_1054.

Further reactions:
* Adenylyl-[sulfur-carrier protein] => Thiocarboxy-[sulfur-carrier protein]. [Enzyme]-S-sulfanylcysteine + Adenylyl-[sulfur-carrier protein] + Reduced acceptor <=> AMP + Thiocarboxy-[sulfur-carrier protein] + [Enzyme]-cysteine + Acceptor (R07461, EC 2.8.1.4). Catalysed by tRNA uracil 4-sulfurtransferase: thiI (SULA_1351).
* Thiamin diphosphate => Thiamin monophosphate. Thiamin diphosphate + H2O <=> Thiamin monophosphate + Orthophosphate (R00615, EC 3.6.1.15). Catalysed by nucleoside-triphosphatase: SULA_2912.
* Thiamin diphosphate => Thiamin triphosphate. Thiamin diphosphate + ADP <=> Thiamin triphosphate + AMP (R11319, EC 2.7.4.3). Catalysed by adenylate kinase: SULA_1780.
* Thiamine => 4-Amino-5-hydroxymethyl-2-methylpyrimidine + 5-(2-Hydroxyethyl)-4-methylthiazole. Thiamine + H2O <=> 4-Amino-5-hydroxymethyl-2-methylpyrimidine + 5-(2-Hydroxyethyl)-4-methylthiazole + H+ (R02133, EC 3.5.99.2). Catalysed by thiaminase (transcriptional activator TenA): tenA (SULA_0402), SULA_0023.
* 4-Amino-5-aminomethyl-2-methylpyrimidine => 4-Amino-5-hydroxymethyl-2-methylpyrimidine. 4-Amino-5-aminomethyl-2-methylpyrimidine + H2O <=> 4-Amino-5-hydroxymethyl-2-methylpyrimidine + Ammonia (R09993, EC 3.5.99.2). Catalysed by thiaminase (transcriptional activator TenA): tenA, SULA_0023.

Name of this pathway: Thiamine metabolism - Saccharolobus solfataricus SULA
KEGG pathway ssoa00730
Class: Metabolism > Metabolism of cofactors and vitamins

Modules complete in this genome:
* Thiamine biosynthesis, archaea, AIR (+ NAD+) => TMP/TPP (M00896)
